# Degradation of aromatic compounds - Actinobacillus succinogenes
KEGG pathway asu01220
Organism: Actinobacillus succinogenes (Prokaryotes > Bacteria > other Gammaproteobacteria > Actinobacillus)
Derived from the reference map by orthology, which does not show that the pathway is active here.
Class: Pathway map

## Reactions
* 2-Hydroxymuconate <=> gamma-Oxalocrotonate (R03966, EC 5.3.2.6). Catalysed by 4-oxalocrotonate tautomerase: Asuc_0134.
* Acetaldehyde => Acetyl-CoA. Acetaldehyde + CoA + NAD+ <=> Acetyl-CoA + NADH + H+ (R00228, EC 1.2.1.10). Catalysed by acetaldehyde dehydrogenase / alcohol dehydrogenase: Asuc_0591.
* 2-Hydroxy-5-methyl-cis,cis-muconate <=> 2-Oxo-5-methyl-cis-muconate (R05389, EC 5.3.2.6). Catalysed by 4-oxalocrotonate tautomerase: Asuc_0134.
* 2-Carboxy-2,5-dihydro-5-oxofuran-2-acetate => 2-Oxo-2,3-dihydrofuran-5-acetate. 2-Carboxy-2,5-dihydro-5-oxofuran-2-acetate <=> 2-Oxo-2,3-dihydrofuran-5-acetate + CO2 (R03470, EC 4.1.1.44). Catalysed by 4-carboxymuconolactone decarboxylase: Asuc_1289, Asuc_1308, Asuc_2073.
* epsilon-Caprolactone => 6-Hydroxyhexanoic acid. epsilon-Caprolactone + H2O <=> 6-Hydroxyhexanoic acid (R03751, EC 3.1.1.17). Catalysed by gluconolactonase: Asuc_1854.
* 1-Hydroxymethylnaphthalene => 1-Naphthaldehyde. 1-Hydroxymethylnaphthalene + NAD+ <=> 1-Naphthaldehyde + NADH + H+ (R06917, EC 1.1.1.1). Catalysed by S-(hydroxymethyl)glutathione dehydrogenase / alcohol dehydrogenase: Asuc_0067; acetaldehyde dehydrogenase / alcohol dehydrogenase: Asuc_0591; alcohol dehydrogenase: Asuc_0403.
* (2-Naphthyl)methanol => 2-Naphthaldehyde. (2-Naphthyl)methanol + NAD+ <=> 2-Naphthaldehyde + NADH + H+ (R06927, EC 1.1.1.1). Catalysed by S-(hydroxymethyl)glutathione dehydrogenase / alcohol dehydrogenase: Asuc_0067; acetaldehyde dehydrogenase / alcohol dehydrogenase: Asuc_0591; alcohol dehydrogenase: Asuc_0403.
